One subsystem of SRR9219983.asm1 (Gibbons-Lab/2021_microbiome_course_data), a genome-scale metabolic model of an organism or community that the file does not name: 6 reactions and 5 genes.
The model file names no subsystems; reactions are grouped by the subsystem or pathway that their identifiers have in BiGG, VMH, KEGG or MetaCyc, so a group may be only a fragment of its pathway.

- 2,3-Dihydrodipicolinate + H+ + NADH -> NAD+ + 2,3,4,5-Tetrahydrodipicolinate in the cytosol. Dihydrodipicolinate reductase (NADH) reversible (EC 1.3.1.26), encoded by k141_168_39.
- Acetyl-CoA + H2O + 2,3,4,5-Tetrahydrodipicolinate <-> CoA + N-Acetyl-L-2-amino-6-oxopimelate in the cytosol. L-2,3,4,5-tetrahydrodipicolinate N2-acetyltransferase (EC 2.3.1.-, 2.3.1.89), encoded by k141_168_35.
- L-Glutamate + N-Acetyl-L-2-amino-6-oxopimelate <-> 2-Oxoglutarate + N6-Acetyl-LL-2,6-diaminoheptanedioate in the cytosol. E N-acetyl-L,L-diaminopimelate aminotransferase (EC 2.6.1.-), encoded by k141_75_33.
- Acetyl-CoA + 2-Oxoglutarate + H2O + 2 H+ <-> CoA + 2 Hydroxybutane 1 2 4 tricarboxylate C7H7O7 in the cytosol. AACT, encoded by k141_167_60.
- H2O + N6-Acetyl-LL-2,6-diaminoheptanedioate <-> LL-2,6-Diaminoheptanedioate + Acetate in the cytosol. N-acetyl-L,L-diaminopimelate deacetylase (EC 3.5.1.47), encoded by k141_157_120.
- Homoisocitrate C7H7O7 + NAD+ <-> 2 Oxoadipate + CO2 + 3 H+ + NADH in the cytosol. HICITD, encoded by k141_167_60.

Genes: k141_167_60, k141_75_33, k141_157_120, k141_168_39, k141_168_35

Subsystem: Lysine biosynthesis